One subsystem of Path2Models BMID000000140515, a genome-scale metabolic model of Clostridium perfringens (strain ATCC 13124 / NCTC 8237 / Type A): 6 reactions and 8 genes.
The model assigns no subsystems; reactions are grouped by the KEGG pathway of their KEGG reaction, so a group may be only a fragment of its pathway. Arrows are two-way because the pipeline did not curate directions.

reaction | equation | compartment | EC | gene rule | PMID
L-tyrosine:2-oxoglutarate aminotransferase | 2-oxoglutarate + L-tyrosine zwitterion <=> 3-(4-hydroxyphenyl)pyruvate + L-glutamate | intracellular | 2.6.1.1, 2.6.1.5, 2.6.1.57, 2.6.1.9 | CPF_1924 | -
L-Tyrosine:oxygen oxidoreductase (deaminating) | H(+) + H2O + dioxygen + L-tyrosine zwitterion <=> H(+) + NH4(+) + 3-(4-hydroxyphenyl)pyruvate + hydrogen peroxide | intracellular | 1.4.3.2 | CPF_1924 | -
L-tyrosine:pyruvate aminotransferase | pyruvate + L-tyrosine zwitterion <=> 3-(4-hydroxyphenyl)pyruvate + L-alanine zwitterion | intracellular | 2.6.1.58 | CPF_1924 | -
R03943 | H(+) + S-adenosyl-L-homocysteine + Hordenine <=> S-adenosyl-L-methionine + N-methyltyraminium | intracellular | 2.1.1.- | CPF_2370 | -
3,4-dihydroxyphenylethyleneglycol:NAD+ oxidoreductase | 3,4-dihydroxyphenylethyleneglycol + NAD(+) <=> H(+) + NADH(2-) + 3,4-dihydroxymandelaldehyde | intracellular | 1.1.1.1 | CPF_0451 or CPF_2855 or MetaCyc_GHAW_89_MONOMER or MetaCyc_GHAW_903_MONOMER or MetaCyc_GHAW_466_MONOMER or MetaCyc_GHAW_2875_MONOMER | -
4-Hydroxyphenylethanol:NAD+ oxidoreductase | H(+) + NADH(2-) + (4-hydroxyphenyl)acetaldehyde <=> 2-(4-hydroxyphenyl)ethanol + NAD(+) | intracellular | 1.1.1.1, 1.1.1.90 | MetaCyc_GHAW_89_MONOMER or MetaCyc_GHAW_903_MONOMER or MetaCyc_GHAW_466_MONOMER or MetaCyc_GHAW_2875_MONOMER | -

Genes: CPF_0451, CPF_2855, MetaCyc_GHAW_89_MONOMER, MetaCyc_GHAW_903_MONOMER, MetaCyc_GHAW_466_MONOMER, MetaCyc_GHAW_2875_MONOMER, CPF_1924, CPF_2370

Subsystem: Tyrosine metabolism